Biotin metabolism in Butyricimonas virosa DSM 23226
Subsystem of AGORA 1.03 Butyricimonas virosa DSM 23226, a genome-scale metabolic model of Butyricimonas virosa DSM 23226. It holds 7 reactions and 6 genes.

- L-alanine + H+ + Pimeloyl-CoA <-> 8-Amino-7-oxononanoate + CO2 + CoA in the cytosol. 8-amino-7-oxononanoate synthase (EC 2.3.1.47), encoded by g.207074.CDS.89.
- 8-Amino-7-oxononanoate + S-Adenosyl-L-methionine <-> S-Adenosyl-4-methylthio-2-oxobutanoate + 7,8-Diaminononanoate in the cytosol. adenosylmethionine-8-amino-7-oxononanoate transaminase (EC 2.6.1.62), encoded by g.207074.CDS.866.
- ATP + CO2 + 7,8-Diaminononanoate -> ADP + Dethiobiotin + 3 H+ + phosphate in the cytosol. dethiobiotin synthase (EC 6.3.3.3), encoded by g.207074.CDS.648.
- S-Adenosyl-L-methionine + Dethiobiotin + Sulfur -> Biotin + 5-Deoxyadenosine + H+ + L-methionine in the cytosol. Biotin synthase (EC 2.8.1.6), encoded by g.207074.CDS.731.
- Biotinyl-5-AMP + Diphosphate -> ATP + Biotin + H+ in the cytosol. biotin-[acetyl-CoA-carboxylase] ligase, irreversible, encoded by g.207074.CDS.461.
- Holocarboxylase (biotin covalent bound to Lys residue of apoC) + ATP + Bicarbonate -> ADP + Carboxybiotin-carboxyl-carrier protein + H+ + phosphate in the cytosol. biotin-carboxyl-carrier-protein:carbon-dioxide ligase (ADP-forming), encoded by g.207074.CDS.461 and unknown genes.
- Biocytin + H2O -> Biotin + L-lysinium(1+) in the cytosol. Biotinidase (Biotin) (EC 3.5.1.12), encoded by g.207074.CDS.1765.